Fatty acid biosynthesis in Staphylococcus aureus (strain N315)
Subsystem of Path2Models BMID000000140807, a genome-scale metabolic model of Staphylococcus aureus (strain N315). It holds 43 reactions and 14 genes.
The model assigns no subsystems; reactions are grouped by the KEGG pathway of their KEGG reaction, so a group may be only a fragment of its pathway. Arrows are two-way because the pipeline did not curate directions.

- H(+) + NADH(2-) + (2E)-Octadecenoyl-[acp] ⇌ Octadecanoyl-[acyl-carrier protein] + NAD(+) in the intracellular. R07765 (EC 1.3.1.93), encoded by SA0869.
- H(+) + NADH(2-) + trans-Hexadec-2-enoyl-[acp] ⇌ NAD(+) + palmitoyl-[acyl-carrier protein] in the intracellular. Hexadecanoyl-[acyl-carrier protein]:malonyl-CoA C-acyltransferase(decarboxylating, oxoacyl- and enoyl-reducing) (EC 1.3.1.9, 2.3.1.86), encoded by SA0869.
- CO(2) + 3-Oxostearoyl-[acp] + holo-[acyl-carrier protein] ⇌ carboxyacetyl-[acyl-carrier protein] + palmitoyl-[acyl-carrier protein] in the intracellular. R07762 (EC 2.3.1.179, 2.3.1.199, 2.3.1.41), encoded by SA0843.
- H(+) + trans-Hexadec-2-enoyl-[acp] + NADPH ⇌ NADP(+) + palmitoyl-[acyl-carrier protein] in the intracellular. Hexadecanoyl-[acyl-carrier protein:malonyl-CoA C-acyltransferase(decarboxylating, oxoacyl- and enoyl-reducing and thioester-hydrolysing) (EC 1.3.1.10, 2.3.1.85), encoded by SA0869.
- H(+) + 3-Oxostearoyl-[acp] + NADPH ⇌ 3-Hydroxyoctadecanoyl-[acp] + NADP(+) in the intracellular. R07763 (EC 1.1.1.100), encoded by SA1074 or SA1123.
- H2O + (2E)-Octadecenoyl-[acp] ⇌ 3-Hydroxyoctadecanoyl-[acp] in the intracellular. R07764 (EC 4.2.1.134), encoded by SA1901.
- H(+) + 3-oxopalmitoyl-[acyl-carrier protein] + NADPH ⇌ (3R)-3-Hydroxypalmitoyl-[acyl-carrier protein] + NADP(+) in the intracellular. (3R)-3-Hydroxypalmitoyl-[acyl-carrier-protein]:NADP+ oxidoreductase (EC 1.1.1.100, 2.3.1.85, 2.3.1.86), encoded by SA1074 or SA1123.
- H2O + trans-Hexadec-2-enoyl-[acp] ⇌ (3R)-3-Hydroxypalmitoyl-[acyl-carrier protein] in the intracellular. (3R)-3-Hydroxypalmitoyl-[acyl-carrier-protein] hydro-lyase (EC 2.3.1.85, 2.3.1.86, 4.2.1.59, 4.2.1.61), encoded by SA1901.
- H(+) + 3-Oxotetradecanoyl-[acp] + NADPH ⇌ (3R)-3-Hydroxytetradecanoyl-[acyl-carrier protein] + NADP(+) in the intracellular. (3R)-3-Hydroxytetradecanoyl-[acyl-carrier-protein]:NADP+ oxidoreductase (EC 1.1.1.100, 2.3.1.85, 2.3.1.86), encoded by SA1074 or SA1123.
- H2O + trans-Tetradec-2-enoyl-[acp] ⇌ (3R)-3-Hydroxytetradecanoyl-[acyl-carrier protein] in the intracellular. (3R)-3-Hydroxypalmitoyl-[acyl-carrier-protein] hydro-lyase (EC 2.3.1.85, 2.3.1.86, 4.2.1.59, 4.2.1.61), encoded by SA1901.
- H(+) + 3-Oxododecanoyl-[acp] + NADPH ⇌ (R)-3-Hydroxydodecanoyl-[acp] + NADP(+) in the intracellular. (3R)-3-Hydroxydodecanoyl-[acyl-carrier-protein]:NADP+ oxidoreductase (EC 1.1.1.100, 2.3.1.85, 2.3.1.86), encoded by SA1074 or SA1123.
- H2O + trans-Dodec-2-enoyl-[acp] ⇌ (R)-3-Hydroxydodecanoyl-[acp] in the intracellular. (3R)-3-Hydroxybutanoyl-[acyl-carrier-protein] hydro-lyase (EC 2.3.1.85, 2.3.1.86, 4.2.1.58, 4.2.1.59, 4.2.1.60, 4.2.1.61), encoded by SA1901.
- H(+) + 3-Oxodecanoyl-[acp] + NADPH ⇌ (3R)-3-Hydroxydecanoyl-[acyl-carrier protein] + NADP(+) in the intracellular. (3R)-3-Hydroxydecanoyl-[acyl-carrier-protein]:NADP+ oxidoreductase (EC 1.1.1.100, 2.3.1.85, 2.3.1.86), encoded by SA1074 or SA1123.
- H2O + trans-Dec-2-enoyl-[acp] ⇌ (3R)-3-Hydroxydecanoyl-[acyl-carrier protein] in the intracellular. (3R)-3-Hydroxybutanoyl-[acyl-carrier-protein] hydro-lyase (EC 2.3.1.85, 2.3.1.86, 4.2.1.58, 4.2.1.59, 4.2.1.60, 4.2.1.61), encoded by SA1901.
- H(+) + 3-Oxooctanoyl-[acp] + NADPH ⇌ (3R)-3-Hydroxyoctanoyl-[acyl-carrier protein] + NADP(+) in the intracellular. (3R)-3-Hydroxyoctanoyl-[acyl-carrier-protein]:NADP+ oxidoreductase (EC 1.1.1.100, 2.3.1.85, 2.3.1.86), encoded by SA1074 or SA1123.
- H2O + trans-Oct-2-enoyl-[acp] ⇌ (3R)-3-Hydroxyoctanoyl-[acyl-carrier protein] in the intracellular. (3R)-3-Hydroxybutanoyl-[acyl-carrier-protein] hydro-lyase (EC 2.3.1.85, 2.3.1.86, 4.2.1.58, 4.2.1.59, 4.2.1.61), encoded by SA1901.
- H(+) + 3-Oxohexanoyl-[acp] + NADPH ⇌ (R)-3-Hydroxyhexanoyl-[acp] + NADP(+) in the intracellular. (3R)-3-Hydroxyhexanoyl-[acyl-carrier-protein]:NADP+ oxidoreductase (EC 1.1.1.100, 2.3.1.85, 2.3.1.86), encoded by SA1074 or SA1123.
- H2O + trans-Hex-2-enoyl-[acp] ⇌ (R)-3-Hydroxyhexanoyl-[acp] in the intracellular. (3R)-3-Hydroxybutanoyl-[acyl-carrier-protein] hydro-lyase (EC 2.3.1.85, 2.3.1.86, 4.2.1.58, 4.2.1.59), encoded by SA1901.
- H(+) + acetoacetyl-[acyl-carrier protein] + NADPH ⇌ NADP(+) + (3R)-3-Hydroxybutanoyl-[acyl-carrier protein] in the intracellular. (3R)-3-Hydroxybutanoyl-[acyl-carrier protein]:NADP+ oxidoreductase (EC 1.1.1.100, 2.3.1.85, 2.3.1.86), encoded by SA1074 or SA1123.
- H2O + But-2-enoyl-[acyl-carrier protein] ⇌ (3R)-3-Hydroxybutanoyl-[acyl-carrier protein] in the intracellular. (3R)-3-Hydroxybutanoyl-[acyl-carrier-protein] hydro-lyase (EC 4.2.1.58, 4.2.1.59), encoded by SA1901.
- H(+) + trans-Tetradec-2-enoyl-[acp] + NADPH ⇌ NADP(+) + myristoyl-[acyl-carrier protein] in the intracellular. Tetradecanoyl-[acyl-carrier protein]:malonyl-CoA C-acyltransferase(decarboxylating, oxoacyl- and enoyl-reducing and thioester-hydrolysing) (EC 1.3.1.10, 2.3.1.85), encoded by SA0869.
- CO(2) + 3-oxopalmitoyl-[acyl-carrier protein] + holo-[acyl-carrier protein] ⇌ carboxyacetyl-[acyl-carrier protein] + myristoyl-[acyl-carrier protein] in the intracellular. Tetradecanoyl-[acyl-carrier protein]:malonyl-[acyl-carrier-protein] C-acyltransferase (decarboxylating) (EC 2.3.1.179, 2.3.1.180, 2.3.1.41, 2.3.1.85, 2.3.1.86), encoded by SA0843.
- acetyl-[acyl-carrier protein] + carboxyacetyl-[acyl-carrier protein] ⇌ acetoacetyl-[acyl-carrier protein] + CO(2) + holo-[acyl-carrier protein] in the intracellular. Acyl-[acyl-carrier-protein]:malonyl-[acyl-carrier-protein] C-acyltransferase (decarboxylating) (EC 2.3.1.179, 2.3.1.180, 2.3.1.41, 2.3.1.85, 2.3.1.86), encoded by SA0842 or SA0843.
- CoA + acetyl-[acyl-carrier protein] ⇌ acetyl-CoA(4-) + holo-[acyl-carrier protein] in the intracellular. acetyl-CoA:[acyl-carrier-protein] S-acetyltransferase (EC 2.3.1.179, 2.3.1.180, 2.3.1.38, 2.3.1.41, 2.3.1.85, 2.3.1.86), encoded by SA0842.
- CO(2) + 3-Oxotetradecanoyl-[acp] + holo-[acyl-carrier protein] ⇌ carboxyacetyl-[acyl-carrier protein] + a dodecanoyl-[acp] in the intracellular. dodecanoyl-[acyl-carrier-protein]:malonyl-[acyl-carrier-protein] C-acyltransferase (decarboxylating) (EC 2.3.1.179, 2.3.1.180, 2.3.1.41, 2.3.1.85, 2.3.1.86), encoded by SA0843.
- H(+) + NADH(2-) + trans-Dodec-2-enoyl-[acp] ⇌ a dodecanoyl-[acp] + NAD(+) in the intracellular. Dodecanoyl-[acyl-carrier protein]:malonyl-CoA C-acyltransferase(decarboxylating, oxoacyl- and enoyl-reducing) (EC 1.3.1.9, 2.3.1.86), encoded by SA0869.
- H(+) + trans-Dodec-2-enoyl-[acp] + NADPH ⇌ NADP(+) + a dodecanoyl-[acp] in the intracellular. Dodecanoyl-[acyl-carrier protein]: malonyl-CoA C-acyltransferase(decarboxylating, oxoacyl- and enoyl-reducing and thioester-hydrolysing) (EC 1.3.1.10, 2.3.1.85), encoded by SA0869.
- H(+) + trans-Dec-2-enoyl-[acp] + NADPH ⇌ decanoyl-[acyl-carrier protein] + NADP(+) in the intracellular. Decanoyl-[acyl-carrier protein]:malonyl-CoA C-acyltransferase(decarboxylating, oxoacyl- and enoyl-reducing and thioester-hydrolysing) (EC 1.3.1.10, 2.3.1.85), encoded by SA0869.
- CO(2) + 3-Oxododecanoyl-[acp] + holo-[acyl-carrier protein] ⇌ decanoyl-[acyl-carrier protein] + carboxyacetyl-[acyl-carrier protein] in the intracellular. Decanoyl-[acyl-carrier protein]:malonyl-[acyl-carrier-protein] C-acyltransferase (decarboxylating) (EC 2.3.1.179, 2.3.1.180, 2.3.1.41, 2.3.1.85, 2.3.1.86), encoded by SA0843.
- H(+) + NADH(2-) + trans-Dec-2-enoyl-[acp] ⇌ decanoyl-[acyl-carrier protein] + NAD(+) in the intracellular. Decanoyl-[acyl-carrier protein]:malonyl-CoA C-acyltransferase(decarboxylating, oxoacyl- and enoyl-reducing) (EC 1.3.1.9, 2.3.1.86), encoded by SA0869.
- H(+) + NADH(2-) + trans-Tetradec-2-enoyl-[acp] ⇌ myristoyl-[acyl-carrier protein] + NAD(+) in the intracellular. Tetradecanoyl-[acyl-carrier protein]:malonyl-CoA C-acyltransferase(decarboxylating, oxoacyl- and enoyl-reducing) (EC 1.3.1.9, 2.3.1.86), encoded by SA0869.
- H(+) + NADH(2-) + trans-Oct-2-enoyl-[acp] ⇌ NAD(+) + octanoyl-[acyl-carrier protein] in the intracellular. Octanoyl-[acyl-carrier protein]:malonyl-CoA C-acyltransferase(decarboxylating, oxoacyl- and enoyl-reducing) (EC 1.3.1.9, 2.3.1.86), encoded by SA0869.
- H(+) + NADH(2-) + trans-Hex-2-enoyl-[acp] ⇌ Hexanoyl-[acp] + NAD(+) in the intracellular. Hexanoyl-[acyl-carrier protein]:malonyl-CoA C-acyltransferase(decarboxylating, oxoacyl- and enoyl-reducing) (EC 1.3.1.9, 2.3.1.86), encoded by SA0869.
- CO(2) + 3-Oxooctanoyl-[acp] + holo-[acyl-carrier protein] ⇌ carboxyacetyl-[acyl-carrier protein] + Hexanoyl-[acp] in the intracellular. hexanoyl-[acyl-carrier protein]:malonyl-[acyl-carrier-protein] C-acyltransferase (decarboxylating) (EC 2.3.1.179, 2.3.1.180, 2.3.1.41, 2.3.1.85, 2.3.1.86), encoded by SA0843.
- H(+) + trans-Hex-2-enoyl-[acp] + NADPH ⇌ Hexanoyl-[acp] + NADP(+) in the intracellular. Hexanoyl-[acyl-carrier protein]:oxoacyl- and enoyl-reducing and thioester-hydrolysing) (EC 1.3.1.10, 2.3.1.85), encoded by SA0869.
- H(+) + trans-Oct-2-enoyl-[acp] + NADPH ⇌ NADP(+) + octanoyl-[acyl-carrier protein] in the intracellular. Octanoyl-[acyl-carrier protein]:malonyl-CoA C-acyltransferase(decarboxylating, oxoacyl- and enoyl-reducing and thioester-hydrolysing) (EC 1.3.1.10, 2.3.1.85), encoded by SA0869.
- H(+) + But-2-enoyl-[acyl-carrier protein] + NADPH ⇌ Butyryl-[acp] + NADP(+) in the intracellular. Butyryl-[acyl-carrier protein]:malonyl-CoA C-acyltransferase(decarboxylating, oxoacyl- and enoyl-reducing and thioester-hydrolysing) (EC 1.3.1.10), encoded by SA0869.
- CO(2) + 3-Oxohexanoyl-[acp] + holo-[acyl-carrier protein] ⇌ carboxyacetyl-[acyl-carrier protein] + Butyryl-[acp] in the intracellular. butyryl-[acyl-carrier protein]:malonyl-[acyl-carrier-protein] C-acyltransferase (decarboxylating) (EC 2.3.1.179, 2.3.1.180, 2.3.1.41, 2.3.1.85, 2.3.1.86), encoded by SA0843.
- H(+) + NADH(2-) + But-2-enoyl-[acyl-carrier protein] ⇌ Butyryl-[acp] + NAD(+) in the intracellular. Butyryl-[acyl-carrier protein]:malonyl-CoA C-acyltransferase(decarboxylating, oxoacyl- and enoyl-reducing) (EC 1.3.1.9, 2.3.1.86), encoded by SA0869.
- CO(2) + 3-Oxodecanoyl-[acp] + holo-[acyl-carrier protein] ⇌ carboxyacetyl-[acyl-carrier protein] + octanoyl-[acyl-carrier protein] in the intracellular. Octanoyl-[acyl-carrier protein]:malonyl-[acyl-carrier-protein] C-acyltransferase (decarboxylating) (EC 2.3.1.179, 2.3.1.180, 2.3.1.41, 2.3.1.85, 2.3.1.86), encoded by SA0843.
- CoA + carboxyacetyl-[acyl-carrier protein] ⇌ malonyl-CoA(5-) + holo-[acyl-carrier protein] in the intracellular. Malonyl-CoA:[acyl-carrier-protein] S-malonyltransferase (EC 2.3.1.0, 2.3.1.39, 2.3.1.85, 2.3.1.86), encoded by SA1073.
- H(+) + malonyl-CoA(5-) + ADP + phosphate ⇌ acetyl-CoA(4-) + ATP + bicarbonate in the intracellular. Acetyl-CoA:carbon-dioxide ligase (ADP-forming) (EC 6.4.1.2), encoded by SA1357 or SA1358 or SA1434 or SA1435 or SA1522 or SA1523.
- diphosphate(3-) + AMP + palmitoyl-CoA ⇌ palmitate + CoA + ATP in the intracellular. Palmitate:CoA ligase (AMP-forming) (EC 6.2.1.12, 6.2.1.3), encoded by SA0226.